One subsystem of 38347.3 (emmamglass/PATHGENN), a genome-scale metabolic model of Leptospira interrogans serovar Hardjo-prajitno: 3 reactions and 5 genes.
The model file names no subsystems; reactions are grouped by the subsystem or pathway that their identifiers have in BiGG, VMH, KEGG or MetaCyc, so a group may be only a fragment of its pathway.
Identifiers like sld:T261_0279 are KEGG genes, often of other species, which seem to stand in for this genome's matching genes.

1. Aldehyde:NAD+ oxidoreductase, EC 1.2.1.3
   Perillaldehyde + H2O + NAD <=> Perillic acid + NADH + 2 H+  (cytosol)
   Genes: sld:T261_0279 or lil:LA_0869

2. cis-2-Methyl-5-isopropylhexa-2,5-dienoyl-CoA hydro-lyase, EC 4.2.1.17
   cis-2-Methyl-5-isopropylhexa-2,5-dienoyl-CoA + H2O <=> 3-Hydroxy-2,6-dimethyl-5-methylene-heptanoyl-CoA  (cytosol)
   Genes: lil:LA_1032 or lie:LIF_A2699 or lis:LIL_10573

3. trans-2-Methyl-5-isopropylhexa-2,5-dienoyl-CoA hydro-lyase, EC 4.2.1.17
   trans-2-Methyl-5-isopropylhexa-2,5-dienoyl-CoA + H2O <=> 3-Hydroxy-2,6-dimethyl-5-methylene-heptanoyl-CoA  (cytosol)
   Genes: lil:LA_1032 or lie:LIF_A2699 or lis:LIL_10573

Subsystem: Limonene and pinene degradation